A KEGG organism pathway
Organism: Aristolochia californica (Eukaryotes > Plants > other Core angiosperms > Birthwort family)
Genes are placed on KEGG's reference pathway by orthology. The organism may not use every step.
Only part of this genome's gene assignments is listed here.

Reaction sequence 1:
(1) Phosphoenolpyruvate <=> Oxaloacetate. Orthophosphate + Oxaloacetate <=> H2O + Phosphoenolpyruvate + CO2 (R00345, EC 4.1.1.31). Catalysed by phosphoenolpyruvate carboxylase: 137936467, 137961972.
(2) Oxaloacetate <=> L-Aspartate. L-Aspartate + 2-Oxoglutarate <=> Oxaloacetate + L-Glutamate (R00355, EC 2.6.1.1). Catalysed by aspartate aminotransferase, cytoplasmic: 137950096; aspartate aminotransferase, mitochondrial: 137961962.
(3) L-Aspartate <=> Oxaloacetate. Reaction R00355 (137950096, 137961962), as in step 2 of reaction sequence 1.
(4) Oxaloacetate <=> (S)-Malate. (S)-Malate + NAD+ <=> Oxaloacetate + NADH + H+ (R00342, EC 1.1.1.37). Catalysed by malate dehydrogenase: 137933974, 137962094; malate dehydrogenase: 137940304, 137951343, 137951614, 137962523.
(5) (S)-Malate <=> Pyruvate. (S)-Malate + NAD+ <=> Pyruvate + CO2 + NADH + H+ (R00214, EC 1.1.1.39). Catalysed by malate dehydrogenase (decarboxylating): 137938825.
(6) Pyruvate <=> L-Alanine. L-Alanine + 2-Oxoglutarate <=> Pyruvate + L-Glutamate (R00258, EC 2.6.1.2). Catalysed by alanine transaminase: 137958426.
(7) L-Alanine <=> Pyruvate. Reaction R00258 (137958426), as in step 6 of reaction sequence 1.
(8) Pyruvate <=> Phosphoenolpyruvate. ATP + Pyruvate + Orthophosphate <=> AMP + Phosphoenolpyruvate + Diphosphate (R00206, EC 2.7.9.1). Catalysed by pyruvate, orthophosphate dikinase: 137955449.

Reaction sequence 2:
(1) beta-D-Glucose 6-phosphate <=> D-Glucono-1,5-lactone 6-phosphate. beta-D-Glucose 6-phosphate + NADP+ <=> D-Glucono-1,5-lactone 6-phosphate + NADPH + H+ (R02736, EC 1.1.1.363, 1.1.1.49). Catalysed by glucose-6-phosphate 1-dehydrogenase: 137952848, 137955602. Alternatively: beta-D-Glucose 6-phosphate + NAD+ <=> D-Glucono-1,5-lactone 6-phosphate + NADH + H+ (R10907, EC 1.1.1.363). Catalysed by glucose-6-phosphate 1-dehydrogenase: 137952848, 137955602.
(2) D-Glucono-1,5-lactone 6-phosphate <=> 6-Phospho-D-gluconate. D-Glucono-1,5-lactone 6-phosphate + H2O <=> 6-Phospho-D-gluconate (R02035, EC 3.1.1.31). Catalysed by 6-phosphogluconolactonase: 137934462.
(3) 6-Phospho-D-gluconate <=> D-Ribulose 5-phosphate. 6-Phospho-D-gluconate + NADP+ <=> D-Ribulose 5-phosphate + CO2 + NADPH + H+ (R01528, EC 1.1.1.44). Catalysed by 6-phosphogluconate dehydrogenase: 137944063. Alternatively: 6-Phospho-D-gluconate + NAD+ <=> D-Ribulose 5-phosphate + CO2 + NADH + H+ (R10221, EC 1.1.1.343). Catalysed by 6-phosphogluconate dehydrogenase: 137944063.

Reaction sequence 3 (genes listed for only part of it):
(1) D-Fructose 6-phosphate + D-Glyceraldehyde 3-phosphate <=> D-Erythrose 4-phosphate + D-Xylulose 5-phosphate (R01067, EC 2.2.1.1). Catalysed by transketolase: 137943784.
(2) D-Erythrose 4-phosphate + D-Fructose 6-phosphate <=> Sedoheptulose 7-phosphate + D-Glyceraldehyde 3-phosphate. Sedoheptulose 7-phosphate + D-Glyceraldehyde 3-phosphate <=> D-Erythrose 4-phosphate + D-Fructose 6-phosphate (R08575, EC 2.2.1.2). Catalysed by transaldolase: 137961318.
(3) Sedoheptulose 7-phosphate + D-Glyceraldehyde 3-phosphate <=> D-Ribose 5-phosphate + D-Xylulose 5-phosphate (R01641, EC 2.2.1.1). Catalysed by transketolase: 137943784.
(4) D-Xylulose 5-phosphate <=> D-Ribulose 5-phosphate. Reaction R01529.
(5) D-Ribulose 5-phosphate <=> D-Ribose 5-phosphate. D-Ribose 5-phosphate <=> D-Ribulose 5-phosphate (R01056, EC 5.3.1.6). Catalysed by ribose 5-phosphate isomerase A: 137937770.

Reaction sequence 4 (genes listed for only part of it):
(1) Nitrate <=> Nitrite. Nitrite + NAD+ + H2O <=> Nitrate + NADH + H+ (R00794, EC 1.7.1.1, 1.7.1.2). Catalysed by nitrate reductase (NAD(P)H): 137937043, 137940579. Alternatively: Nitrite + NADP+ + H2O <=> Nitrate + NADPH + H+ (R00796, EC 1.7.1.2, 1.7.1.3). Catalysed by nitrate reductase (NAD(P)H): 137937043, 137940579.
(2) Nitrite <=> Ammonia. Reaction R00790 or R00787 or R00789.

Reaction sequence 5 (genes listed for only part of it):
(1) beta-D-Glucose 6-phosphate <=> D-Glucono-1,5-lactone 6-phosphate. Reaction R02736 (137952848, 137955602), as in step 1 of reaction sequence 2. Alternatively: Reaction R10907 (137952848, 137955602), as in step 1 of reaction sequence 2.
(2) D-Glucono-1,5-lactone 6-phosphate <=> 6-Phospho-D-gluconate. Reaction R02035 (137934462), as in step 2 of reaction sequence 2.
(3) 6-Phospho-D-gluconate <=> D-Ribulose 5-phosphate. Reaction R01528 (137944063), as in step 3 of reaction sequence 2. Alternatively: Reaction R10221 (137944063), as in step 3 of reaction sequence 2.
(4) D-Ribulose 5-phosphate <=> D-Xylulose 5-phosphate. Reaction R01529.
(5) From the product of step 3: D-Ribulose 5-phosphate <=> D-Ribose 5-phosphate. Reaction R01056 (137937770), as in step 5 of reaction sequence 3.
(6) D-Ribose 5-phosphate + D-Xylulose 5-phosphate <=> Sedoheptulose 7-phosphate + D-Glyceraldehyde 3-phosphate. Reaction R01641 (137943784), as in step 3 of reaction sequence 3.
(7) Sedoheptulose 7-phosphate + D-Glyceraldehyde 3-phosphate <=> D-Erythrose 4-phosphate + D-Fructose 6-phosphate. Reaction R08575 (137961318), as in step 2 of reaction sequence 3.
(8) D-Erythrose 4-phosphate + D-Xylulose 5-phosphate <=> D-Fructose 6-phosphate + D-Glyceraldehyde 3-phosphate. Reaction R01067 (137943784), as in step 1 of reaction sequence 3.
(9) D-Fructose 6-phosphate <=> alpha-D-Glucose 6-phosphate. alpha-D-Glucose 6-phosphate <=> D-Fructose 6-phosphate (R13199, EC 5.3.1.9). Catalysed by glucose-6-phosphate isomerase: 137941661.
(10) alpha-D-Glucose 6-phosphate <=> beta-D-Glucose 6-phosphate (R02739, EC 5.1.3.15, 5.3.1.9). Catalysed by glucose-6-phosphate 1-epimerase: 137945349; glucose-6-phosphate isomerase: 137941661.

Reaction sequence 6 (genes listed for only part of it):
(1) CO2 + D-Ribulose 1,5-bisphosphate <=> 3-Phospho-D-glycerate. D-Ribulose 1,5-bisphosphate + CO2 + H2O <=> 2 3-Phospho-D-glycerate (R00024, EC 4.1.1.39). Catalysed by ribulose-bisphosphate carboxylase small chain: 137945933.
(2) 3-Phospho-D-glycerate <=> 3-Phospho-D-glyceroyl phosphate. ATP + 3-Phospho-D-glycerate <=> ADP + 3-Phospho-D-glyceroyl phosphate (R01512, EC 2.7.2.3). Catalysed by phosphoglycerate kinase: 137951463.
(3) 3-Phospho-D-glyceroyl phosphate <=> D-Glyceraldehyde 3-phosphate. Reaction R01061 or R01063.
(4) D-Glyceraldehyde 3-phosphate <=> Glycerone phosphate (R01015, EC 5.3.1.1). Catalysed by triosephosphate isomerase (TIM): 137941737.
(5) D-Glyceraldehyde 3-phosphate + Glycerone phosphate <=> D-Fructose 1,6-bisphosphate. D-Fructose 1,6-bisphosphate <=> Glycerone phosphate + D-Glyceraldehyde 3-phosphate (R01068, EC 4.1.2.13). Catalysed by fructose-bisphosphate aldolase, class I: 137935919, 137938735, 137941403, 137943888, 137944851, 137955475.
(6) D-Fructose 1,6-bisphosphate <=> D-Fructose 6-phosphate. Reaction R00762.
(7) D-Fructose 6-phosphate + D-Glyceraldehyde 3-phosphate <=> D-Erythrose 4-phosphate + D-Xylulose 5-phosphate. Reaction R01067 (137943784), as in step 1 of reaction sequence 3.
(8) D-Erythrose 4-phosphate + Glycerone phosphate <=> Sedoheptulose 1,7-bisphosphate. Sedoheptulose 1,7-bisphosphate <=> Glycerone phosphate + D-Erythrose 4-phosphate (R01829, EC 4.1.2.13). Catalysed by fructose-bisphosphate aldolase, class I: 137935919, 137938735, 137941403, 137943888, 137944851, 137955475.
(9) From the product of step 7: D-Erythrose 4-phosphate + D-Fructose 6-phosphate <=> Sedoheptulose 7-phosphate + D-Glyceraldehyde 3-phosphate. Reaction R08575 (137961318), as in step 2 of reaction sequence 3.
(10) From the product of step 8: Sedoheptulose 1,7-bisphosphate <=> Sedoheptulose 7-phosphate. Reaction R01845.
(11) Sedoheptulose 7-phosphate + D-Glyceraldehyde 3-phosphate <=> D-Ribose 5-phosphate + D-Xylulose 5-phosphate. Reaction R01641 (137943784), as in step 3 of reaction sequence 3.
(12) D-Ribose 5-phosphate <=> D-Ribulose 5-phosphate. Reaction R01056 (137937770), as in step 5 of reaction sequence 3.
(13) From the product of step 11: D-Xylulose 5-phosphate <=> D-Ribulose 5-phosphate. Reaction R01529.
(14) D-Ribulose 5-phosphate <=> D-Ribulose 1,5-bisphosphate. Reaction R01523.

Further reactions:
3-Hydroxypropionyl-CoA <=> Propenoyl-CoA. 3-Hydroxypropionyl-CoA <=> Propenoyl-CoA + H2O (R03045, EC 4.2.1.17). Catalysed by enoyl-CoA hydratase: 137957095.
Fumarate <=> (S)-Malate. (S)-Malate <=> Fumarate + H2O (R01082, EC 4.2.1.2). Catalysed by fumarate hydratase, class II: 137948257.
Crotonoyl-CoA <=> (S)-3-Hydroxybutanoyl-CoA. (S)-3-Hydroxybutanoyl-CoA <=> Crotonoyl-CoA + H2O (R03026, EC 4.2.1.17). Catalysed by enoyl-CoA hydratase: 137957095.
Acetoacetyl-CoA <=> Acetyl-CoA. 2 Acetyl-CoA <=> CoA + Acetoacetyl-CoA (R00238, EC 2.3.1.9). Catalysed by acetyl-CoA C-acetyltransferase: 137937140.
2-Oxoglutarate <=> Isocitrate. Isocitrate + NADP+ <=> 2-Oxoglutarate + CO2 + NADPH + H+ (R00267, EC 1.1.1.42). Catalysed by isocitrate dehydrogenase: 137936518.
Citrate <=> Acetyl-CoA. ATP + Citrate + CoA <=> ADP + Orthophosphate + Acetyl-CoA + Oxaloacetate (R00352, EC 2.3.3.8). Catalysed by ATP citrate (pro-S)-lyase: 137958565.
Isocitrate <=> Oxalosuccinate. Isocitrate + NADP+ <=> Oxalosuccinate + NADPH + H+ (R01899, EC 1.1.1.42). Catalysed by isocitrate dehydrogenase: 137936518.
Oxalosuccinate <=> 2-Oxoglutarate. Oxalosuccinate <=> 2-Oxoglutarate + CO2 (R00268, EC 1.1.1.42). Catalysed by isocitrate dehydrogenase: 137936518.
2-Oxoglutarate <=> L-Glutamate. L-Glutamate + NADP+ + H2O <=> 2-Oxoglutarate + Ammonia + NADPH + H+ (R00248, EC 1.4.1.3). Catalysed by glutamate dehydrogenase (NAD(P)+): 137933901.
Hydroxypyruvate <=> D-Glycerate. D-Glycerate + NAD+ <=> Hydroxypyruvate + NADH + H+ (R01388, EC 1.1.1.29, 1.1.1.81). Catalysed by glycerate dehydrogenase: 137944201; glyoxylate/hydroxypyruvate reductase: 137944330.
2-Phospho-D-glycerate <=> Phosphoenolpyruvate. 2-Phospho-D-glycerate <=> Phosphoenolpyruvate + H2O (R00658, EC 4.2.1.11). Catalysed by enolase 1/2/3: 137933900, 137936074, 137942183, 137952348.
5-Carboxy-2-pentenoyl-CoA <=> (3S)-3-Hydroxyadipyl-CoA. 5-Carboxy-2-pentenoyl-CoA + H2O <=> (3S)-3-Hydroxyadipyl-CoA (R06942, EC 4.2.1.17). Catalysed by enoyl-CoA hydratase: 137957095.
(3S)-3-Hydroxyadipyl-CoA <=> 3-Oxoadipyl-CoA. (3S)-3-Hydroxyadipyl-CoA + NAD+ <=> 3-Oxoadipyl-CoA + NADH + H+ (R06941, EC 1.1.1.157). Catalysed by 3-hydroxybutyryl-CoA dehydrogenase: 137953680.
Acetate <=> Acetyl-CoA. ATP + Acetate + CoA <=> AMP + Diphosphate + Acetyl-CoA (R00235, EC 6.2.1.1). Catalysed by acetate/butyrate---CoA ligase: 137955437.
(2R)-3-Sulfolactate <=> 3-Sulfopyruvate. (2R)-3-Sulfolactate + NAD+ <=> 3-Sulfopyruvate + NADH + H+ (R07136, EC 1.1.1.37). Catalysed by malate dehydrogenase: 137933974, 137962094; malate dehydrogenase: 137940304, 137951343, 137951614, 137962523.
L-Aspartate <=> 4-Phospho-L-aspartate. ATP + L-Aspartate <=> ADP + 4-Phospho-L-aspartate (R00480, EC 2.7.2.4). Catalysed by aspartate kinase: 137944424.
4-Phospho-L-aspartate <=> L-Aspartate 4-semialdehyde. L-Aspartate 4-semialdehyde + Orthophosphate + NADP+ <=> 4-Phospho-L-aspartate + NADPH + H+ (R02291, EC 1.2.1.11). Catalysed by aspartate-semialdehyde dehydrogenase: 137945929.
3-Oxopropanoate <=> Acetyl-CoA. 3-Oxopropanoate + CoA + NAD+ <=> Acetyl-CoA + CO2 + NADH + H+ (R00705, EC 1.2.1.18, 1.2.1.27). Catalysed by malonate-semialdehyde dehydrogenase (acetylating) / methylmalonate-semialdehyde dehydrogenase: 137952860.
3-Oxopropanoate <=> Acetyl-CoA. 3-Oxopropanoate + CoA + NADP+ <=> Acetyl-CoA + CO2 + NADPH + H+ (R00706, EC 1.2.1.18). Catalysed by malonate-semialdehyde dehydrogenase (acetylating) / methylmalonate-semialdehyde dehydrogenase: 137952860.
D-Fructose 6-phosphate <=> D-Fructose 1,6-bisphosphate. ATP + D-Fructose 6-phosphate <=> ADP + D-Fructose 1,6-bisphosphate (R00756, EC 2.7.1.11). Catalysed by 6-phosphofructokinase 1: 137937479, 137941426, 137947935, 137950023.
Oxaloacetate <=> Phosphoenolpyruvate. ATP + Oxaloacetate <=> ADP + Phosphoenolpyruvate + CO2 (R00341, EC 4.1.1.49). Catalysed by phosphoenolpyruvate carboxykinase (ATP): 137953733.
Oxaloacetate <=> (S)-Malate. (S)-Malate + NADP+ <=> Oxaloacetate + NADPH + H+ (R00343, EC 1.1.1.82). Catalysed by malate dehydrogenase (NADP+): 137949628.
Sulfite <=> Hydrogen sulfide. Hydrogen sulfide + 6 Oxidized ferredoxin + 3 H2O <=> Sulfite + 6 Reduced ferredoxin + 6 H+ (R00859, EC 1.8.7.1). Catalysed by sulfite reductase (ferredoxin): 137935892.
Acetaldehyde <=> Acetate. Acetaldehyde + NAD+ + H2O <=> Acetate + NADH + H+ (R00710, EC 1.2.1.3). Catalysed by aldehyde dehydrogenase (NAD+): 137940371, 137958842; aldehyde dehydrogenase family 7 member A1: 137960103.
Glycolate <=> Glyoxylate. Glycolate + NADP+ <=> Glyoxylate + NADPH + H+ (R00465, EC 1.1.1.79). Catalysed by glyoxylate/hydroxypyruvate reductase: 137944330.
Glycolate <=> Glyoxylate. Glycolate + NAD+ <=> Glyoxylate + NADH + H+ (R00717, EC 1.1.1.29). Catalysed by glycerate dehydrogenase: 137944201.
3-Hydroxypropanoate <=> 3-Oxopropanoate. 3-Hydroxypropanoate + NAD+ <=> 3-Oxopropanoate + NADH + H+ (R01608, EC 1.1.1.59). Catalysed by 3-hydroxyisobutyrate/3-hydroxypropionate dehydrogenase: 137951331.
Succinate <=> Succinyl-CoA. ITP + Succinate + CoA <=> IDP + Orthophosphate + Succinyl-CoA (R00727, EC 6.2.1.4). Catalysed by succinyl-CoA synthetase beta subunit: 137950052.
Fumarate + Acetoacetate <=> 4-Fumarylacetoacetate. Acetoacetate + Fumarate <=> 4-Fumarylacetoacetate + H2O (R01364, EC 3.7.1.2). Catalysed by fumarylacetoacetase: 137941440.
(S)-Malate <=> Glyoxylate. (S)-Malate + CoA <=> Acetyl-CoA + H2O + Glyoxylate (R00472, EC 2.3.3.9). Catalysed by malate synthase: 137964000, 137964444.
Pyruvate <=> Phosphoenolpyruvate. ATP + Pyruvate <=> ADP + Phosphoenolpyruvate (R00200, EC 2.7.1.40). Catalysed by pyruvate kinase: 137934722.
Pyruvate <=> Acetyl-CoA. Pyruvate + CoA + NAD+ <=> Acetyl-CoA + CO2 + NADH + H+ (R00209, EC 1.2.1.104). Catalysed by pyruvate dehydrogenase E1 component subunit alpha: 137934498, 137948787; dihydrolipoyl dehydrogenase: 137958801; pyruvate dehydrogenase E2 component (dihydrolipoyllysine-residue acetyltransferase): 137958371.
(S)-3-Hydroxybutanoyl-CoA <=> Acetoacetyl-CoA. (S)-3-Hydroxybutanoyl-CoA + NADP+ <=> Acetoacetyl-CoA + NADPH + H+ (R01976, EC 1.1.1.157). Catalysed by 3-hydroxybutyryl-CoA dehydrogenase: 137953680.
L-Glutamate <=> L-Glutamine. 2 L-Glutamate + 2 Oxidized ferredoxin <=> L-Glutamine + 2-Oxoglutarate + 2 Reduced ferredoxin + 2 H+ (R00021, EC 1.4.7.1). Catalysed by glutamate synthase (ferredoxin): 137955714.
L-Glutamate <=> 2-Oxoglutarate. L-Glutamate + NAD+ + H2O <=> 2-Oxoglutarate + Ammonia + NADH + H+ (R00243, EC 1.4.1.3). Catalysed by glutamate dehydrogenase (NAD(P)+): 137933901.
2-Oxoglutarate <=> Succinyl-CoA. 2-Oxoglutarate + CoA + NAD+ <=> Succinyl-CoA + CO2 + NADH + H+ (R08549, EC 1.2.1.105). Catalysed by 2-oxoglutarate dehydrogenase E1 component: 137936425; dihydrolipoyl dehydrogenase: 137958801.
L-Glutamate <=> 4-Aminobutanoate. L-Glutamate <=> 4-Aminobutanoate + CO2 (R00261, EC 4.1.1.15). Catalysed by glutamate decarboxylase: 137955596.
4-Aminobutanoate <=> Succinate semialdehyde. 4-Aminobutanoate + Pyruvate <=> Succinate semialdehyde + L-Alanine (R10178, EC 2.6.1.96). Catalysed by 4-aminobutyrate---pyruvate transaminase: 137952884.
(S)-4-Amino-5-oxopentanoate <=> 5-Aminolevulinate. 5-Aminolevulinate <=> (S)-4-Amino-5-oxopentanoate (R02272, EC 5.4.3.8). Catalysed by glutamate-1-semialdehyde 2,1-aminomutase: 137962556.
Uroporphyrinogen III <=> Precorrin 2. 2 S-Adenosyl-L-methionine + Uroporphyrinogen III <=> 2 S-Adenosyl-L-homocysteine + Precorrin 2 (R03194, EC 2.1.1.107). Catalysed by uroporphyrin-III C-methyltransferase: 137963021.
Isocitrate <=> Glyoxylate. Isocitrate <=> Succinate + Glyoxylate (R00479, EC 4.1.3.1). Catalysed by isocitrate/methylisocitrate lyase: 137942798, 137966721.
Isocitrate <=> 2-Oxoglutarate. Isocitrate + NAD+ <=> 2-Oxoglutarate + CO2 + NADH + H+ (R00709, EC 1.1.1.41). Catalysed by isocitrate dehydrogenase (NAD+): 137936714, 137937113.
D-Fructose 6-phosphate <=> D-Fructose 1,6-bisphosphate. Diphosphate + D-Fructose 6-phosphate <=> Orthophosphate + D-Fructose 1,6-bisphosphate (R00764, EC 2.7.1.90). Catalysed by diphosphate-dependent phosphofructokinase: 137934501, 137938720.
L-Pipecolate <=> (S)-2,3,4,5-Tetrahydropyridine-2-carboxylate. L-Pipecolate + Oxygen <=> (S)-2,3,4,5-Tetrahydropyridine-2-carboxylate + Hydrogen peroxide (R02204, EC 1.5.3.7). Catalysed by sarcosine oxidase / L-pipecolate oxidase: 137940174.
L-2-Aminoadipate 6-semialdehyde <=> L-2-Aminoadipate. L-2-Aminoadipate 6-semialdehyde + NAD+ + H2O <=> L-2-Aminoadipate + NADH + H+ (R03102, EC 1.2.1.31). Catalysed by aldehyde dehydrogenase family 7 member A1: 137960103.
L-2-Aminoadipate 6-semialdehyde <=> L-2-Aminoadipate. L-2-Aminoadipate 6-semialdehyde + NADP+ + H2O <=> L-2-Aminoadipate + NADPH + H+ (R03103, EC 1.2.1.31). Catalysed by aldehyde dehydrogenase family 7 member A1: 137960103.
Hydrogen sulfide + O-Acetyl-L-serine <=> Acetate + L-Cysteine. O-Acetyl-L-serine + Hydrogen sulfide <=> L-Cysteine + Acetate (R00897, EC 2.5.1.47). Catalysed by cysteine synthase: 137967081, 137967099, 137967143; L-3-cyanoalanine synthase/ cysteine synthase: 137938600.
2-Phospho-D-glycerate <=> 3-Phospho-D-glycerate (R01518, EC 5.4.2.11). Catalysed by 2,3-bisphosphoglycerate-dependent phosphoglycerate mutase: 137941576.
alpha-D-Glucose 6-phosphate <=> beta-D-Fructose 6-phosphate (R02740, EC 5.3.1.9). Catalysed by glucose-6-phosphate isomerase: 137941661.
4-Maleylacetoacetate <=> 4-Fumarylacetoacetate (R03181, EC 5.2.1.2). Catalysed by maleylacetoacetate isomerase: 137945789.
Formate <=> CO2. Formate + NAD+ <=> H+ + CO2 + NADH (R00519, EC 1.17.1.9). Catalysed by formate dehydrogenase: 137937051.
S-(Hydroxymethyl)glutathione <=> S-Formylglutathione. S-(Hydroxymethyl)glutathione + NAD+ <=> S-Formylglutathione + NADH + H+ (R06983, EC 1.1.1.284). Catalysed by S-(hydroxymethyl)glutathione dehydrogenase / alcohol dehydrogenase: 137941030.
S-Formylglutathione <=> Formate. S-Formylglutathione + H2O <=> Formate + Glutathione (R00527, EC 3.1.2.12). Catalysed by S-formylglutathione hydrolase: 137956173.
D-Gluconic acid <=> 6-Phospho-D-gluconate. ATP + D-Gluconic acid <=> ADP + 6-Phospho-D-gluconate (R01737, EC 2.7.1.12). Catalysed by gluconokinase: 137934403.
Xanthine <=> Urate. Xanthine + NAD+ + H2O <=> Urate + NADH + H+ (R02103, EC 1.17.1.4). Catalysed by xanthine dehydrogenase/oxidase: 137940555.
Urate <=> 5-Hydroxyisourate. Urate + Oxygen + H2O <=> 5-Hydroxyisourate + Hydrogen peroxide (R02106, EC 1.7.3.3). Catalysed by urate oxidase: 137951574.
(S)-Allantoin <=> Allantoate. (S)-Allantoin + H2O <=> Allantoate (R02425, EC 3.5.2.5). Catalysed by allantoinase: 137943998.
Urea <=> HCO3- + Ammonia. Urea + 2 H2O <=> HCO3- + 2 Ammonia (R13420, EC 3.5.1.5). Catalysed by urease: 137958022.
Ammonia <=> L-Glutamine. ATP + L-Glutamate + Ammonia <=> ADP + Orthophosphate + L-Glutamine (R00253, EC 6.3.1.2). Catalysed by glutamine synthetase: 137939284, 137944080.
(S)-Ureidoglycolate <=> Ammonia + CO2. (S)-Ureidoglycolate + H2O <=> Glyoxylate + 2 Ammonia + CO2 (R00469, EC 3.5.1.116). Catalysed by ureidoglycolate amidohydrolase: 137933905.
Allantoate <=> (S)-Ureidoglycine. Allantoate + H2O <=> (S)-Ureidoglycine + Ammonia + CO2 (R02423, EC 3.5.3.9). Catalysed by allantoate deiminase: 137953359.
(S)-Ureidoglycine <=> (S)-Ureidoglycolate. (S)-Ureidoglycine + H2O <=> (S)-Ureidoglycolate + Ammonia (R05554, EC 3.5.3.26). Catalysed by (S)-ureidoglycine aminohydrolase: 137948570.
1,3,7-Trimethyluric acid <=> 3,6,8-Trimethylallantoin. 1,3,7-Trimethyluric acid + Oxygen + 2 H2O <=> 3,6,8-Trimethylallantoin + CO2 + Hydrogen peroxide (R07981, EC 1.7.3.3). Catalysed by urate oxidase: 137951574.
Sulfate <=> Adenylyl sulfate. ADP + Sulfate <=> Orthophosphate + Adenylyl sulfate (R00530, EC 2.7.7.5). Catalysed by sulfate adenylyltransferase (ADP) / adenylylsulfatase: 137948966.
3'-Phosphoadenylyl sulfate <=> Adenylyl sulfate. 3'-Phosphoadenylyl sulfate + H2O <=> Adenylyl sulfate + Orthophosphate (R00508, EC 3.1.3.7). Catalysed by 3'(2'), 5'-bisphosphate nucleotidase / inositol polyphosphate 1-phosphatase: 137958758.
Sulfite <=> Sulfate. Sulfite + Oxygen + H2O <=> Sulfate + Hydrogen peroxide (R00533, EC 1.8.3.1). Catalysed by sulfite oxidase: 137962299.
S-Sulfanylglutathione <=> Sulfite. S-Sulfanylglutathione + Oxygen + H2O <=> Glutathione + Sulfite (R08678, EC 1.13.11.18). Catalysed by sulfur dioxygenase: 137934070.
Thiosulfate <=> Sulfite. Thiosulfate + Cyanide ion <=> Sulfite + Thiocyanate (R01931, EC 2.8.1.1). Catalysed by thiosulfate/3-mercaptopyruvate sulfurtransferase: 137952942.
D-Glucose 1-phosphate <=> UDP-glucose. UTP + D-Glucose 1-phosphate <=> Diphosphate + UDP-glucose (R00289, EC 2.7.7.64, 2.7.7.9). Catalysed by UTP--glucose-1-phosphate uridylyltransferase: 137938183; UDP-sugar pyrophosphorylase: 137955660.
O-Phospho-L-serine <=> L-Serine. O-Phospho-L-serine + H2O <=> L-Serine + Orthophosphate (R00582, EC 3.1.3.3). Catalysed by phosphoserine phosphatase: 137951591.
Ethanol <=> Acetaldehyde. Ethanol + NADP+ <=> Acetaldehyde + NADPH + H+ (R00746, EC 1.1.1.2). Catalysed by alcohol dehydrogenase (NADP+): 137942052.
Ethanol <=> Acetaldehyde. Ethanol + NAD+ <=> Acetaldehyde + NADH + H+ (R00754, EC 1.1.1.1). Catalysed by S-(hydroxymethyl)glutathione dehydrogenase / alcohol dehydrogenase: 137941030; alcohol dehydrogenase class-P: 137945245.
D-Fructose 1-phosphate <=> Glycerone phosphate. D-Fructose 1-phosphate <=> Glycerone phosphate + D-Glyceraldehyde (R02568, EC 4.1.2.13). Catalysed by fructose-bisphosphate aldolase, class I: 137935919, 137938735, 137941403, 137943888, 137944851, 137955475.
alpha-D-Glucose <=> beta-D-Glucose (R01602, EC 5.1.3.3). Catalysed by aldose 1-epimerase: 137937025.
beta-D-Glucose <=> beta-D-Glucose 6-phosphate. ATP + beta-D-Glucose <=> ADP + beta-D-Glucose 6-phosphate (R01600, EC 2.7.1.1). Catalysed by hexokinase: 137936130, 137953470, 137955753.
alpha-D-Glucose <=> alpha-D-Glucose 6-phosphate. ATP + alpha-D-Glucose <=> ADP + alpha-D-Glucose 6-phosphate (R01786, EC 2.7.1.1). Catalysed by hexokinase: 137936130, 137953470, 137955753.
D-Glucuronate <=> D-Glucuronate 1-phosphate. ATP + D-Glucuronate <=> ADP + D-Glucuronate 1-phosphate (R01476, EC 2.7.1.43). Catalysed by glucuronokinase: 137965368.
D-Glucuronate 1-phosphate <=> UDP-glucuronate. UTP + D-Glucuronate 1-phosphate <=> Diphosphate + UDP-glucuronate (R01381, EC 2.7.7.64). Catalysed by UDP-sugar pyrophosphorylase: 137955660.
Pyridoxine <=> Pyridoxal. Pyridoxine + NADP+ <=> Pyridoxal + NADPH + H+ (R01708, EC 1.1.1.65). Catalysed by pyridoxine 4-dehydrogenase: 137948656.
Pyridoxamine <=> Pyridoxal. Pyridoxamine + H2O + Oxygen <=> Pyridoxal + Ammonia + Hydrogen peroxide (R01710, EC 1.4.3.5). Catalysed by pyridoxamine 5'-phosphate oxidase: 137948893; pyridoxal 5'-phosphate synthase / NAD(P)H-hydrate epimerase: 137940428.
Pyridoxine <=> Pyridoxal. Pyridoxine + Oxygen <=> Pyridoxal + Hydrogen peroxide (R01711, EC 1.4.3.5). Catalysed by pyridoxamine 5'-phosphate oxidase: 137948893; pyridoxal 5'-phosphate synthase / NAD(P)H-hydrate epimerase: 137940428.
L-Homoserine <=> O-Phospho-L-homoserine. ATP + L-Homoserine <=> ADP + O-Phospho-L-homoserine (R01771, EC 2.7.1.39). Catalysed by homoserine kinase: 137944109.
O-Phospho-L-homoserine <=> L-Threonine. O-Phospho-L-homoserine + H2O <=> L-Threonine + Orthophosphate (R01466, EC 4.2.3.1). Catalysed by threonine synthase: 137943943.
Pectin <=> Pectate. Pectin + n H2O <=> n Methanol + Pectate (R02362, EC 3.1.1.11). Catalysed by pectinesterase: 137934254, 137934258, 137934262, 137935483, 137937372, 137937860, 137937916, 137944758, 137948455, 137954027, 137954831, 137955858, 137956958, 137958538, 137958627, 137959682.
Pectate <=> Digalacturonate. Pectate + H2O <=> Digalacturonate + Pectate (R02360, EC 3.2.1.15). Catalysed by polygalacturonase: 137938548, 137940761, 137944474.
Digalacturonate <=> D-Galacturonate. Digalacturonate + H2O <=> 2 D-Galacturonate (R07413, EC 3.2.1.67). Catalysed by galacturan 1,4-alpha-galacturonidase: 137937455, 137940793, 137940794.
Pectate <=> 4-(4-Deoxy-alpha-D-gluc-4-enuronosyl)-D-galacturonate. Pectate <=> 4-(4-Deoxy-alpha-D-gluc-4-enuronosyl)-D-galacturonate + Pectate (R02361, EC 4.2.2.2). Catalysed by pectate lyase: 137962125.
(S)-Lactate <=> Pyruvate. (S)-Lactate + NAD+ <=> Pyruvate + NADH + H+ (R00703, EC 1.1.1.27). Catalysed by L-lactate dehydrogenase: 137933966.
6-Hydroxyhexanoic acid <=> Adipate semialdehyde. 6-Hydroxyhexanoic acid + NADP+ <=> Adipate semialdehyde + NADPH + H+ (R05231, EC 1.1.1.2). Catalysed by alcohol dehydrogenase (NADP+): 137942052.
LL-2,6-Diaminoheptanedioate <=> meso-2,6-Diaminoheptanedioate (R02735, EC 5.1.1.7). Catalysed by diaminopimelate epimerase: 137942485.
meso-2,6-Diaminoheptanedioate <=> L-Lysine. meso-2,6-Diaminoheptanedioate <=> L-Lysine + CO2 (R00451, EC 4.1.1.20). Catalysed by diaminopimelate decarboxylase: 137941226.
(2E)-5-Methylhexa-2,4-dienoyl-CoA <=> 3-Hydroxy-5-methylhex-4-enoyl-CoA. (2E)-5-Methylhexa-2,4-dienoyl-CoA + H2O <=> 3-Hydroxy-5-methylhex-4-enoyl-CoA (R08093, EC 4.2.1.17). Catalysed by enoyl-CoA hydratase: 137957095.
O-Phospho-L-serine <=> 3-Phosphonooxypyruvate. O-Phospho-L-serine + 2-Oxoglutarate <=> 3-Phosphonooxypyruvate + L-Glutamate (R04173, EC 2.6.1.52). Catalysed by phosphoserine aminotransferase: 137960371.
2,3,4,5-Tetrahydrodipicolinate <=> (2S,4S)-4-Hydroxy-2,3,4,5-tetrahydrodipicolinate. 2,3,4,5-Tetrahydrodipicolinate + NAD+ + H2O <=> (2S,4S)-4-Hydroxy-2,3,4,5-tetrahydrodipicolinate + NADH + H+ (R04198, EC 1.17.1.8). Catalysed by 4-hydroxy-tetrahydrodipicolinate reductase: 137963025.
2,3,4,5-Tetrahydrodipicolinate <=> (2S,4S)-4-Hydroxy-2,3,4,5-tetrahydrodipicolinate. 2,3,4,5-Tetrahydrodipicolinate + NADP+ + H2O <=> (2S,4S)-4-Hydroxy-2,3,4,5-tetrahydrodipicolinate + NADPH + H+ (R04199, EC 1.17.1.8). Catalysed by 4-hydroxy-tetrahydrodipicolinate reductase: 137963025.
Chloroacetaldehyde <=> Chloroacetic acid. Chloroacetaldehyde + NAD+ + H2O <=> Chloroacetic acid + NADH + H+ (R05286, EC 1.2.1.3). Catalysed by aldehyde dehydrogenase (NAD+): 137940371, 137958842.
trans-3-Chloro-2-propene-1-ol <=> trans-3-Chloroallyl aldehyde. trans-3-Chloro-2-propene-1-ol + NAD+ <=> trans-3-Chloroallyl aldehyde + NADH + H+ (R05233, EC 1.1.1.1). Catalysed by S-(hydroxymethyl)glutathione dehydrogenase / alcohol dehydrogenase: 137941030.
trans-3-Chloroallyl aldehyde <=> trans-3-Chloroacrylic acid. trans-3-Chloroallyl aldehyde + H2O <=> trans-3-Chloroacrylic acid + 2 H+ (R05237, EC 1.2.1.3). Catalysed by aldehyde dehydrogenase (NAD+): 137940371, 137958842.
cis-3-Chloro-2-propene-1-ol <=> cis-3-Chloroallyl aldehyde. cis-3-Chloro-2-propene-1-ol + NAD+ <=> cis-3-Chloroallyl aldehyde + NADH + H+ (R05234, EC 1.1.1.1). Catalysed by S-(hydroxymethyl)glutathione dehydrogenase / alcohol dehydrogenase: 137941030.
cis-3-Chloroallyl aldehyde <=> cis-3-Chloroacrylic acid. cis-3-Chloroallyl aldehyde + H2O <=> cis-3-Chloroacrylic acid + 2 H+ (R05238, EC 1.2.1.3). Catalysed by aldehyde dehydrogenase (NAD+): 137940371, 137958842.
1-Hydroxymethylnaphthalene <=> 1-Naphthaldehyde. 1-Hydroxymethylnaphthalene + NAD+ <=> 1-Naphthaldehyde + NADH + H+ (R06917, EC 1.1.1.1). Catalysed by S-(hydroxymethyl)glutathione dehydrogenase / alcohol dehydrogenase: 137941030.
(2-Naphthyl)methanol <=> 2-Naphthaldehyde. (2-Naphthyl)methanol + NAD+ <=> 2-Naphthaldehyde + NADH + H+ (R06927, EC 1.1.1.1). Catalysed by S-(hydroxymethyl)glutathione dehydrogenase / alcohol dehydrogenase: 137941030.
(R)-Lactate <=> Methylglyoxal. (R)-Lactate <=> Methylglyoxal + H2O (R09796, EC 4.2.1.130). Catalysed by D-lactate dehydratase: 137944062, 137948979.

The pathway described above: Microbial metabolism in diverse environments - Aristolochia californica
KEGG pathway acak01120
Class: Pathway map

Modules complete in this genome:
Pentose phosphate pathway, oxidative phase, glucose-6P => ribulose-5P (M00006)
Pentose phosphate pathway, non-oxidative phase, fructose-6P => ribose-5P (M00007)
C4-dicarboxylic acid cycle, phosphoenolpyruvate carboxykinase type (M00170)
C4-dicarboxylic acid cycle, NAD - malic enzyme type (M00171)
C4-dicarboxylic acid cycle, NADP - malic enzyme type (M00172)
Assimilatory nitrate reduction, nitrate => ammonia (M00531)
CAM (Crassulacean acid metabolism), dark (M00168)
CAM (Crassulacean acid metabolism), light (M00169)
